glutaryl-CoA degradation in an organism or community that the file does not name
Subsystem of filtered-Reactions.tbl (DriesClose/Validation-PaRMMoSaHN), a genome-scale metabolic model of an organism or community that the file does not name. It holds 25 reactions and 5 genes.

1. Acetyl-CoA:acetyl-CoA C-acetyltransferase, EC 2.3.1.16, 2.3.1.9
   2 Acetyl-CoA <-> CoA + Acetoacetyl-CoA  (cytosol)
   Genes: HFBJIN_02335 or HFBJIN_18645
   KEGG R00238; MetaNetX MNXR95194

2. (S)-3-Hydroxybutanoyl-CoA:NAD+ oxidoreductase, EC 1.1.1.35
   NAD + (S)-3-Hydroxybutyryl-CoA <-> H+ + NADH + Acetoacetyl-CoA  (cytosol)
   Genes: HFBJIN_01740
   KEGG R01975; MetaNetX MNXR100541

3. butanoyl-CoA:acetyl-CoA C-butanoyltransferase, EC 2.3.1.9, 2.3.1.16
   Acetyl-CoA + Butyryl-CoA <-> CoA + 3-Oxohexanoyl-CoA  (cytosol)
   Genes: HFBJIN_02335 or HFBJIN_18645
   KEGG R01177; MetaNetX MNXR95196

4. (S)-Hydroxyhexanoyl-CoA:NAD+ oxidoreductase, EC 1.1.1.35
   NAD + (S)-Hydroxyhexanoyl-CoA <-> H+ + NADH + 3-Oxohexanoyl-CoA  (cytosol)
   Genes: HFBJIN_01740
   KEGG R04748; MetaNetX MNXR100543

5. Glutaryl-CoA:(acceptor) 2,3-oxidoreductase (decarboxylating), EC 1.3.8.6
   H+ + FAD + Glutaryl-CoA -> CO2 + Crotonyl-CoA + FADH2  (cytosol)
   Genes: HFBJIN_14920
   KEGG R02487; MetaNetX MNXR100293

6. (S)-3-Hydroxybutanoyl-CoA hydro-lyase, EC 4.2.1.150
   (S)-3-Hydroxybutyryl-CoA <-> H2O + Crotonyl-CoA  (cytosol)
   Genes: HFBJIN_23100
   KEGG R03026; MetaNetX MNXR97883

7. (3R)-3-Hydroxybutanoyl-CoA hydro-lyase, EC 4.2.1.150
   (R)-3-Hydroxybutanoyl-CoA <-> H2O + Crotonyl-CoA  (cytosol)
   Genes: HFBJIN_23100
   KEGG R03027; MetaNetX MNXR107898

8. rxn03874, EC 4.2.1.150
   H2O + H+ + Crotonyl-CoA <-> 3-Hydroxybutanoyl-CoA  (cytosol)
   Genes: HFBJIN_23100
   KEGG R05595; MetaNetX MNXR109706

9. (S)-3-Hydroxyhexadecanoyl-CoA:NAD+ oxidoreductase, EC 1.1.1.35
   NAD + (S)-3-Hydroxyhexadecanoyl-CoA <-> H+ + NADH + 3-Oxopalmitoyl-CoA  (cytosol)
   Genes: HFBJIN_01740
   KEGG R04737; MetaNetX MNXR100548

10. (S)-3-Hydroxydodecanoyl-CoA:NAD+ oxidoreductase, EC 1.1.1.35
   NAD + (S)-3-Hydroxydodecanoyl-CoA <-> H+ + NADH + 3-Oxododecanoyl-CoA  (cytosol)
   Genes: HFBJIN_01740
   KEGG R04741; MetaNetX MNXR100546

11. (S)-Hydroxydecanoyl-CoA:NAD+ oxidoreductase, EC 1.1.1.35
   NAD + (S)-Hydroxydecanoyl-CoA <-> H+ + NADH + 3-Oxodecanoyl-CoA  (cytosol)
   Genes: HFBJIN_01740
   KEGG R04743; MetaNetX MNXR100545

12. (S)-Hydroxyoctanoyl-CoA:NAD+ oxidoreductase, EC 1.1.1.35
   NAD + (S)-Hydroxyoctanoyl-CoA <-> H+ + NADH + 3-Oxooctanoyl-CoA  (cytosol)
   Genes: HFBJIN_01740
   KEGG R04745; MetaNetX MNXR100544

13. 3alpha,7alpha,24-trihydroxy-5beta-cholestanoyl-CoA:NAD+ oxidoreductase, EC 1.1.1.35
   NAD + 3alpha,7alpha,24-Trihydroxy-5beta-cholestanoyl-CoA <-> H+ + NADH + 3alpha,7alpha-Dihydroxy-5beta-24-oxocholestanoyl-CoA  (cytosol)
   Genes: HFBJIN_01740
   KEGG R04810; MetaNetX MNXR109134

14. 3alpha,7alpha,12alpha,24-tetrahydroxy-5beta-cholestanoyl-CoA:NAD+ oxidoreductase, EC 1.1.1.35
   NAD + 3alpha,7alpha,12alpha,24-Tetrahydroxy-5beta-cholestanoyl-CoA <-> H+ + NADH + 3alpha,7alpha,12alpha-Trihydroxy-5beta-24-oxocholestanoyl-CoA  (cytosol)
   Genes: HFBJIN_01740
   KEGG R04812; MetaNetX MNXR109136

15. 3alpha,7alpha,12alpha,24-tetrahydroxy-5beta-cholestanoyl-CoA:NAD+ oxidoreductase, EC 1.1.1.35
   NAD + (24R,25R)-3alpha,7alpha,12alpha,24-Tetrahydroxy-5beta-cholestan-26- oyl-CoA <-> H+ + NADH + 3alpha,7alpha,12alpha-Trihydroxy-5beta-24-oxocholestanoyl-CoA  (cytosol)
   Genes: HFBJIN_01740

16. (3S)-3-Hydroxyacyl-CoA:NAD+ oxidoreductase, EC 1.1.1.35
   NAD + (Hydroxymethylphenyl)succinyl-CoA <-> H+ + NADH + Benzoylsuccinyl-CoA  (cytosol)
   Genes: HFBJIN_01740
   KEGG R05575; MetaNetX MNXR109693

17. (S)-3-hydroxyacyl-CoA:NAD+ oxidoreductase, EC 1.1.1.35
   H+ + NADH + 3-Oxoadipyl-CoA -> NAD + (3S)-3-Hydroxyadipyl-CoA  (cytosol)
   Genes: HFBJIN_01740
   KEGG R06941; MetaNetX MNXR100555

18. (3S)-3-Hydroxyacyl-CoA:NAD+ oxidoreductase, EC 1.1.1.35
   NAD + (S)-3-Hydroxyacyl-CoA <-> H+ + NADH + 3-Oxoacyl-CoA  (cytosol)
   Genes: HFBJIN_01740
   KEGG R01778; MetaNetX MNXR100551

19. (S)-3-Hydroxytetradecanoyl-CoA:NAD+ oxidoreductase, EC 1.1.1.35
   H+ + NADH + 3-Oxotetradecanoyl-CoA -> NAD + (S)-3-Hydroxytetradecanoyl-CoA  (cytosol)
   Genes: HFBJIN_01740
   KEGG R04739; MetaNetX MNXR100547

20. rxn07680, EC 1.1.1.35
   NAD + 3-Hydroxy-OPC8-CoA <-> H+ + NADH + 3-Oxo-OPC8-CoA  (cytosol)
   Genes: HFBJIN_01740
   KEGG R07890; MetaNetX MNXR111473

21. rxn07684, EC 1.1.1.35
   NAD + 3-Hydroxy-OPC6-CoA <-> H+ + NADH + 3-Oxo-OPC6-CoA  (cytosol)
   Genes: HFBJIN_01740
   KEGG R07894; MetaNetX MNXR111477

22. rxn07688, EC 1.1.1.35
   NAD + 3-Hydroxy-OPC4-CoA <-> H+ + NADH + 3-Oxo-OPC4-CoA  (cytosol)
   Genes: HFBJIN_01740
   KEGG R07898; MetaNetX MNXR111481

23. 3-hydroxy-5-methylhex-4-enoyl-CoA:NAD+ oxidoreductase, EC 1.1.1.35
   NAD + 3-Hydroxy-5-methylhex-4-enoyl-CoA <-> H+ + NADH + 5-Methyl-3-oxo-4-hexenoyl-CoA  (cytosol)
   Genes: HFBJIN_01740
   KEGG R08094; MetaNetX MNXR111673

24. 3-hydroxyacyl-CoA dehydrogenase (3-oxooctadecanoyl-CoA), EC 1.1.1.35
   NAD + (S)-3-Hydroxyoctadecanoyl-CoA -> H+ + NADH + 3-Oxostearoyl-CoA  (cytosol)
   Genes: HFBJIN_01740

25. 3-Hydroxy-2-methylpropanoate:NAD+ oxidoreductase, EC 1.1.1.35
   NAD + (2R)-3-hydroxy-2-methylpropanoate <-> H+ + NADH + (2S)-2-methyl-3-oxopropanoate  (cytosol)
   Genes: HFBJIN_01740

Genes: HFBJIN_02335, HFBJIN_18645, HFBJIN_01740, HFBJIN_14920, HFBJIN_23100